Cardiolipin Biosynthesis CL(10:0/18:1(11Z)/20:1(11Z)/24:0) (PW005732)

Organism: Saccharomyces cerevisiae S288C
Source: YMDB

Reactions of these enzymes among the pathway's metabolites
1. PA(10:0/18:1(11Z)) + Hydrogen Ion + Cytidine triphosphate => Pyrophosphate + CDP-DG(10:0/18:1(11Z)); enzyme: Phosphatidate cytidylyltransferase (CDS1), Phosphatidate cytidylyltransferase, mitochondrial (TAM41)
2. CDP-DG(10:0/18:1(11Z)) + Glycerol 3-phosphate => PGP(16:0/16:0) + Hydrogen Ion + Cytidine monophosphate; enzyme: CDP-diacylglycerol--glycerol-3-phosphate 3-phosphatidyltransferase (PGS1)
3. PGP(16:0/16:0) + water => phosphate + PG(16:0/16:0); enzyme: Phosphatidylglycerophosphatase GEP4, mitochondrial (GEP4)
4. PG(16:0/16:0) + CDP-DG(20:1(11Z)/24:0) => Cytidine monophosphate + Hydrogen Ion + CL(10:0/18:1(11Z)/20:1(11Z)/24:0); enzyme: Cardiolipin synthase (CRD1)
5. CL(10:0/18:1(11Z)/20:1(11Z)/24:0) => 1-MLCL(0:0/16:0/16:0/16:0); enzyme: Cld1p (N1P9W4)
6. 2-MLCL(16:0/16:0/16:0/0:0) => CL(10:0/18:1(11Z)/20:1(11Z)/24:0); enzyme: Taz1p (N1NWI7)

Proteins
Probable 1-acyl-sn-glycerol-3-phosphate acyltransferase (SLC1, YDL052C, P33333); Glycerol-3-phosphate O-acyltransferase 1 (GPT1, YBL011W, P32784); Glycerol-3-phosphate O-acyltransferase 2 (GPT2, YKR067W, P36148); Lysophospholipid acyltransferase (ALE1, YOR175C, Q08548); CDP-diacylglycerol--glycerol-3-phosphate 3-phosphatidyltransferase (PGS1, YCL004W, P25578); Phosphatidate cytidylyltransferase (CDS1, YBR029C, P38221); Cardiolipin synthase (CRD1, YDL142C, Q07560); Lipase 5 (TGL5, YOR081C, Q12043); Lipase 4 (TGL4, YKR089C, P36165); Phosphatidylglycerophosphatase GEP4, mitochondrial (GEP4, YHR100C, P38812); Taz1p (N1NWI7); Cld1p (N1P9W4); Mitochondrial distribution and morphology protein 35 (MDM35, YKL053C-A, O60200); Mitochondrial distribution and morphology protein 10 (MDM10, YAL010C, P18409); Maintenance of mitochondrial morphology protein 1 (MMM1, YLL006W, P41800); Mitochondrial distribution and morphology protein 34 (MDM34, YGL219C, P53083); Phosphatidate cytidylyltransferase, mitochondrial (TAM41, YGR046W, P53230); Protein UPS1, mitochondrial (UPS1, YLR193C, Q05776); Lysophosphatidic acid:oleoyl-CoA acyltransferase 1 (LOA1, YPR139C, Q06508); Mitochondrial distribution and morphology protein 12 (MDM12, YOL009C, Q92328)

Metabolites
Coenzyme A; Glycerol 3-phosphate; Pyrophosphate; LPA(16:0/0:0); Cytidine triphosphate; Palmityl-CoA; Dihydroxyacetone phosphate; Cytidine monophosphate; NADPH; NADP; hexadec-2-enoyl-CoA; palmitoyl-CoA; hydron; water; phosphate; PA(16:0/16:1(9Z)); CL(10:0/18:1(11Z)/20:1(11Z)/24:0); 1-MLCL(0:0/16:0/16:0/16:0); 2-MLCL(16:0/16:0/16:0/0:0); CDP-DG(10:0/18:1(11Z)); CDP-DG(20:1(11Z)/24:0); PA(10:0/18:1(11Z)); PGP(16:0/16:0); PG(16:0/16:0); Glycerone phosphate